ammonia assimilation cycle II in Diaphorobacter nitroreducens
Subsystem of Diaphorobacter-nitroreducens (paromita98/RECONSTRUCTION-OF-GENOME-SCALE-METABOLIC-MODEL), a genome-scale metabolic model of Diaphorobacter nitroreducens. It holds 4 reactions and 2 genes.

1. glutamine synthetase, putative, EC 6.3.1.2
   NH3 + ATP + Undecaprenyl-diphospho-N-acetylmuramoyl-(N-acetylglucosamine)-L-alanyl-D-glutamyl-L-lysyl-D-alanyl-D-alanine -> Phosphate + H+ + ADP + Undecaprenyl-diphospho-N-acetylmuramoyl-(N-acetylglucosamine)-L-alanyl-D-glutaminyl-L-lysyl-D-alanyl-D-alanine  (cytosol)
   Genes: NZ_CP016278_1_2012549_2011161

2. glutamine synthetase, putative, EC 6.3.1.2
   NH3 + ATP + Undecaprenyl-diphospho-N-acetylmuramoyl--N-acetylglucosamine-L-ala-D-glu-meso-2-6-diaminopimeloyl-D-ala-D-ala -> Phosphate + H+ + ADP + Undecaprenyl-diphospho-N-acetylmuramoyl-(N-acetylglucosamine)-L-alanyl-D-glutaminyl-meso-2,6-diaminopimeloyl-D-alanyl-D-alanine  (cytosol)
   Genes: NZ_CP016278_1_2012549_2011161

3. L-Glutamate:ammonia ligase (ADP-forming), EC 6.3.1.2
   NH3 + ATP + L-Glutamate -> Phosphate + H+ + ADP + L-Glutamine  (cytosol)
   Genes: NZ_CP016278_1_2012549_2011161
   KEGG R00253; MetaNetX MNXR100024

4. L-Glutamate:ferredoxin oxidoreductase (transaminating), EC 1.4.7.1
   2 H+ + 2-Oxoglutarate + L-Glutamine + 2 Reducedferredoxin -> 2 L-Glutamate + 2 Oxidizedferredoxin  (cytosol)
   Genes: NZ_CP016278_1_2434873_2430227

Genes: NZ_CP016278_1_2012549_2011161, NZ_CP016278_1_2434873_2430227